L-glutamine biosynthesis I in an organism or community that the file does not name
Subsystem of GCA_003315195.1 (dienerlab/2026_strain_course), a genome-scale metabolic model of an organism or community that the file does not name. It holds 3 reactions and 1 gene.

- NH3 + ATP + L-Glutamate -> Phosphate + H+ + ADP + L-Glutamine in the cytosol. L-Glutamate:ammonia ligase (ADP-forming) (EC 6.3.1.2), encoded by QNRV01000010_1_30.
- NH3 + ATP + Undecaprenyl-diphospho-N-acetylmuramoyl-(N-acetylglucosamine)-L-alanyl-D-glutamyl-L-lysyl-D-alanyl-D-alanine -> Phosphate + H+ + ADP + Undecaprenyl-diphospho-N-acetylmuramoyl-(N-acetylglucosamine)-L-alanyl-D-glutaminyl-L-lysyl-D-alanyl-D-alanine in the cytosol. glutamine synthetase, putative (EC 6.3.1.2), encoded by QNRV01000010_1_30.
- NH3 + ATP + Undecaprenyl-diphospho-N-acetylmuramoyl--N-acetylglucosamine-L-ala-D-glu-meso-2-6-diaminopimeloyl-D-ala-D-ala -> Phosphate + H+ + ADP + Undecaprenyl-diphospho-N-acetylmuramoyl-(N-acetylglucosamine)-L-alanyl-D-glutaminyl-meso-2,6-diaminopimeloyl-D-alanyl-D-alanine in the cytosol. glutamine synthetase, putative (EC 6.3.1.2), encoded by QNRV01000010_1_30.